A KEGG organism pathway
Organism: Bradyrhizobium symbiodeficiens (Prokaryotes > Bacteria > Alphaproteobacteria > Bradyrhizobium) (part 2 of 2)
Projected from a reference pathway through KEGG orthologs, so not all of it need apply to this organism.

[Reaction sequence 13]
(7) 6,7-Dimethyl-8-(D-ribityl)lumazine => Riboflavin. 2 6,7-Dimethyl-8-(D-ribityl)lumazine <=> Riboflavin + 5-Amino-6-(1-D-ribitylamino)uracil (R00066, EC 2.5.1.9). Catalysed by riboflavin synthase: CIT39_16720.
(8) Riboflavin => FMN. ATP + Riboflavin <=> ADP + FMN (R00549, EC 2.7.1.26). Catalysed by riboflavin kinase / FMN adenylyltransferase: CIT39_02410.
(9) FMN => FAD. ATP + FMN <=> Diphosphate + FAD (R00161, EC 2.7.7.2). Catalysed by riboflavin kinase / FMN adenylyltransferase: CIT39_02410.

[Reaction sequence 14 (genes listed for only part of it)]
(1) Malonyl-[acyl-carrier protein] => Malonyl-[acp] methyl ester. Reaction R09543. No gene is listed for this step.
(2) Malonyl-[acp] methyl ester => 3-Ketoglutaryl-[acp] methyl ester. Malonyl-[acp] methyl ester + Malonyl-[acyl-carrier protein] <=> 3-Ketoglutaryl-[acp] methyl ester + CO2 + Acyl-carrier protein (R10115, EC 2.3.1.179, 2.3.1.41). Catalysed by 3-oxoacyl-[acyl-carrier-protein] synthase I: fabB (CIT39_30610); 3-oxoacyl-[acyl-carrier-protein] synthase II: fabF (CIT39_05915), CIT39_11080, CIT39_11085, fabF (CIT39_12275).
(3) 3-Ketoglutaryl-[acp] methyl ester => 3-Hydroxyglutaryl-[acp] methyl ester. 3-Ketoglutaryl-[acp] methyl ester + NADPH + H+ <=> 3-Hydroxyglutaryl-[acp] methyl ester + NADP+ (R10116, EC 1.1.1.100). Catalysed by 3-oxoacyl-[acyl-carrier protein] reductase: CIT39_00150, CIT39_00245, CIT39_01485, CIT39_07380, CIT39_08755, fabG (CIT39_12265), CIT39_21140, CIT39_22675, CIT39_24185, CIT39_26590, CIT39_26595, CIT39_27385, CIT39_28140.
(4) 3-Hydroxyglutaryl-[acp] methyl ester => Enoylglutaryl-[acp] methyl ester. 3-Hydroxyglutaryl-[acp] methyl ester <=> Enoylglutaryl-[acp] methyl ester + H2O (R10117, EC 4.2.1.59). Catalysed by 3-hydroxyacyl-[acyl-carrier-protein] dehydratase: CIT39_11090, fabZ (CIT39_15985).
(5) Enoylglutaryl-[acp] methyl ester => Glutaryl-[acp] methyl ester. Enoylglutaryl-[acp] methyl ester + NADPH + H+ <=> Glutaryl-[acp] methyl ester + NADP+ (R10118, EC 1.3.1.10). Catalysed by enoyl-[acyl-carrier protein] reductase I: fabI (CIT39_06980), fabI (CIT39_30605).
(6) Glutaryl-[acp] methyl ester => 3-Ketopimeloyl-[acp] methyl ester. Glutaryl-[acp] methyl ester + Malonyl-[acyl-carrier protein] <=> 3-Ketopimeloyl-[acp] methyl ester + CO2 + Acyl-carrier protein (R10119, EC 2.3.1.179, 2.3.1.41). Catalysed by 3-oxoacyl-[acyl-carrier-protein] synthase I: fabB; 3-oxoacyl-[acyl-carrier-protein] synthase II: fabF, CIT39_11080, CIT39_11085.
(7) 3-Ketopimeloyl-[acp] methyl ester => 3-Hydroxypimeloyl-[acp] methyl ester. 3-Ketopimeloyl-[acp] methyl ester + NADPH + H+ <=> 3-Hydroxypimeloyl-[acp] methyl ester + NADP+ (R10120, EC 1.1.1.100). Catalysed by 3-oxoacyl-[acyl-carrier protein] reductase: CIT39_00150, CIT39_00245, CIT39_01485, CIT39_07380, CIT39_08755, fabG, CIT39_21140, CIT39_22675, CIT39_24185, CIT39_26590, CIT39_26595, CIT39_27385, CIT39_28140.
(8) 3-Hydroxypimeloyl-[acp] methyl ester => Enoylpimeloyl-[acp] methyl ester. 3-Hydroxypimeloyl-[acp] methyl ester <=> Enoylpimeloyl-[acp] methyl ester + H2O (R10121, EC 4.2.1.59). Catalysed by 3-hydroxyacyl-[acyl-carrier-protein] dehydratase: CIT39_11090, fabZ.
(9) Enoylpimeloyl-[acp] methyl ester => Pimeloyl-[acyl-carrier protein] methyl ester. Enoylpimeloyl-[acp] methyl ester + NADPH + H+ <=> Pimeloyl-[acyl-carrier protein] methyl ester + NADP+ (R10122, EC 1.3.1.10). Catalysed by enoyl-[acyl-carrier protein] reductase I: fabI.
(10) Pimeloyl-[acyl-carrier protein] methyl ester => Pimeloyl-[acyl-carrier protein]. Reaction R09725. No gene is listed for this step.

[Reaction sequence 15]
(1) L-Glutamine => Carbamoyl phosphate. 2 ATP + L-Glutamine + HCO3- + H2O <=> 2 ADP + Orthophosphate + L-Glutamate + Carbamoyl phosphate (R00575, EC 6.3.5.5). Catalysed by carbamoyl-phosphate synthase large subunit: carB (CIT39_02945); carbamoyl-phosphate synthase small subunit: carA (CIT39_02980).
(2) Carbamoyl phosphate => N-Carbamoyl-L-aspartate. Carbamoyl phosphate + L-Aspartate <=> Orthophosphate + N-Carbamoyl-L-aspartate (R01397, EC 2.1.3.2). Catalysed by aspartate carbamoyltransferase catalytic subunit: CIT39_17090.
(3) N-Carbamoyl-L-aspartate => (S)-Dihydroorotate. (S)-Dihydroorotate + H2O <=> N-Carbamoyl-L-aspartate (R01993, EC 3.5.2.3). Catalysed by dihydroorotase: CIT39_00225, CIT39_06065, CIT39_12315, CIT39_17095.
(4) (S)-Dihydroorotate => Orotate. (S)-Dihydroorotate + Quinone <=> Orotate + Hydroquinone (R01868, EC 1.3.5.2). Catalysed by dihydroorotate dehydrogenase: CIT39_28870.
(5) Orotate + 5-Phospho-alpha-D-ribose 1-diphosphate => Orotidine 5'-phosphate. Orotidine 5'-phosphate + Diphosphate <=> Orotate + 5-Phospho-alpha-D-ribose 1-diphosphate (R01870, EC 2.4.2.10). Catalysed by orotate phosphoribosyltransferase: pyrE (CIT39_28790).
(6) Orotidine 5'-phosphate => UMP. Orotidine 5'-phosphate <=> UMP + CO2 (R00965, EC 4.1.1.23). Catalysed by orotidine-5'-phosphate decarboxylase: pyrF (CIT39_31060).

[Reaction sequence 16 (genes listed for only part of it)]
(1) Chorismate <=> 4-Hydroxybenzoate. Reaction R01302. No gene is listed for this step.
(2) 4-Hydroxybenzoate + all-trans-Polyprenyl diphosphate => 4-Hydroxy-3-polyprenylbenzoate. all-trans-Polyprenyl diphosphate + 4-Hydroxybenzoate <=> 4-Hydroxy-3-polyprenylbenzoate + Diphosphate (R05000, EC 2.5.1.39). Catalysed by 4-hydroxybenzoate polyprenyltransferase: ubiA (CIT39_02230).
(3) 4-Hydroxy-3-polyprenylbenzoate => 2-Polyprenylphenol. 2-Polyprenylphenol + CO2 <=> 4-Hydroxy-3-polyprenylbenzoate (R04985, EC 4.1.1.98). Catalysed by flavin prenyltransferase: CIT39_03230.
(4) 2-Polyprenylphenol => 2-Polyprenyl-6-hydroxyphenol. Reaction R08768. No gene is listed for this step.
(5) 2-Polyprenyl-6-hydroxyphenol => 2-Polyprenyl-6-methoxyphenol. 2-Polyprenyl-6-hydroxyphenol + S-Adenosyl-L-methionine <=> 2-Polyprenyl-6-methoxyphenol + S-Adenosyl-L-homocysteine (R08769, EC 2.1.1.222). Catalysed by 2-polyprenyl-6-hydroxyphenyl methylase / 3-demethylubiquinone-9 3-methyltransferase: ubiG (CIT39_33130).
(6) 2-Polyprenyl-6-methoxyphenol => 2-Methoxy-6-all-trans-polyprenyl-1,4-benzoquinol. 2-Polyprenyl-6-methoxyphenol + Oxygen <=> 2-Methoxy-6-all-trans-polyprenyl-1,4-benzoquinol + H2O (R12658, EC 1.14.13.-). Catalysed by 2-octaprenyl-6-methoxyphenol hydroxylase: CIT39_14825, CIT39_31460.
(7) 2-Methoxy-6-all-trans-polyprenyl-1,4-benzoquinol => 5-Methoxy-2-methyl-3-(all-trans-polyprenyl)benzene-1,4-diol. S-Adenosyl-L-methionine + 2-Methoxy-6-all-trans-polyprenyl-1,4-benzoquinol <=> S-Adenosyl-L-homocysteine + 5-Methoxy-2-methyl-3-(all-trans-polyprenyl)benzene-1,4-diol (R09737, EC 2.1.1.201). Catalysed by demethylmenaquinone methyltransferase / 2-methoxy-6-polyprenyl-1,4-benzoquinol methylase: ubiE (CIT39_30675).
(8) 5-Methoxy-2-methyl-3-(all-trans-polyprenyl)benzene-1,4-diol => 3-Demethylubiquinol. Reaction R12067. No gene is listed for this step.
(9) 3-Demethylubiquinol => Ubiquinol. S-Adenosyl-L-methionine + 3-Demethylubiquinol <=> S-Adenosyl-L-homocysteine + Ubiquinol (R12657, EC 2.1.1.64). Catalysed by 2-polyprenyl-6-hydroxyphenyl methylase / 3-demethylubiquinone-9 3-methyltransferase: ubiG.

[Reaction sequence 17 (genes listed for only part of it)]
(1) L-Tryptophan => L-Formylkynurenine. L-Tryptophan + Oxygen <=> L-Formylkynurenine (R00678, EC 1.13.11.11). Catalysed by tryptophan 2,3-dioxygenase: kynA (CIT39_12670).
(2) L-Formylkynurenine => L-Kynurenine. L-Formylkynurenine + H2O <=> Formate + L-Kynurenine (R01959, EC 3.5.1.9). Catalysed by arylformamidase: CIT39_12665.
(3) L-Kynurenine => 3-Hydroxy-L-kynurenine. Reaction R01960. No gene is listed for this step.
(4) 3-Hydroxy-L-kynurenine => 3-Hydroxyanthranilate. 3-Hydroxy-L-kynurenine + H2O <=> 3-Hydroxyanthranilate + L-Alanine (R02668, EC 3.7.1.3). Catalysed by kynureninase: kynU (CIT39_12675).
(5) 3-Hydroxyanthranilate => 2-Amino-3-carboxymuconate semialdehyde. Reaction R02665. No gene is listed for this step.
(6) 2-Amino-3-carboxymuconate semialdehyde => Quinolinate. Quinolinate + H2O <=> 2-Amino-3-carboxymuconate semialdehyde (R04293). Non-enzymatic.
(7) Quinolinate => Nicotinate D-ribonucleotide. Reaction R03348 (nadC), as in step 3 of reaction sequence 4.
(8) Nicotinate D-ribonucleotide => Deamino-NAD+. Reaction R03005 (CIT39_32325), as in step 4 of reaction sequence 4.
(9) Deamino-NAD+ => NAD+. Reaction R00189 (CIT39_10965), as in step 5 of reaction sequence 4.

[Reaction sequence 18 (genes listed for only part of it)]
(1) Sulfur-carrier protein => Adenylyl-[sulfur-carrier protein]. Reaction R07459. No gene is listed for this step.
(2) Adenylyl-[sulfur-carrier protein] => Thiocarboxy-[sulfur-carrier protein]. Reaction R07461. No gene is listed for this step.
(3) New starting compound: Glycine => Iminoglycine. Glycine + Oxygen <=> Iminoglycine + Hydrogen peroxide (R07463, EC 1.4.3.19). Catalysed by glycine oxidase: CIT39_24110.
(4) 1-Deoxy-D-xylulose 5-phosphate + Iminoglycine + Thiocarboxy-[sulfur-carrier protein] => 2-[(2R,5Z)-2-Carboxy-4-methylthiazol-5(2H)-ylidene]ethyl phosphate. 1-Deoxy-D-xylulose 5-phosphate + Iminoglycine + Thiocarboxy-[sulfur-carrier protein] <=> 2-[(2R,5Z)-2-Carboxy-4-methylthiazol-5(2H)-ylidene]ethyl phosphate + Sulfur-carrier protein + 2 H2O (R10247, EC 2.8.1.10). Catalysed by thiazole synthase: CIT39_24120.
(5) 2-[(2R,5Z)-2-Carboxy-4-methylthiazol-5(2H)-ylidene]ethyl phosphate => 2-(2-Carboxy-4-methylthiazol-5-yl)ethyl phosphate. Reaction R09977. No gene is listed for this step.
(6) New starting compound: Aminoimidazole ribotide => 4-Amino-2-methyl-5-(phosphooxymethyl)pyrimidine. Aminoimidazole ribotide + S-Adenosyl-L-methionine <=> 4-Amino-2-methyl-5-(phosphooxymethyl)pyrimidine + 5'-Deoxyadenosine + L-Methionine + Formate + CO (R03472, EC 4.1.99.17). Catalysed by phosphomethylpyrimidine synthase: thiC (CIT39_24130).
(7) 4-Amino-2-methyl-5-(phosphooxymethyl)pyrimidine => 4-Amino-5-hydroxymethyl-2-methylpyrimidine diphosphate. ATP + 4-Amino-2-methyl-5-(phosphooxymethyl)pyrimidine <=> ADP + 4-Amino-5-hydroxymethyl-2-methylpyrimidine diphosphate (R04509, EC 2.7.4.7). Catalysed by hydroxymethylpyrimidine/phosphomethylpyrimidine kinase: thiD (CIT39_20805).
(8) 4-Amino-5-hydroxymethyl-2-methylpyrimidine diphosphate + 2-(2-Carboxy-4-methylthiazol-5-yl)ethyl phosphate => Thiamin monophosphate. 4-Amino-5-hydroxymethyl-2-methylpyrimidine diphosphate + 2-(2-Carboxy-4-methylthiazol-5-yl)ethyl phosphate <=> Thiamin monophosphate + Diphosphate + CO2 (R10712, EC 2.5.1.3). Catalysed by thiamine-phosphate pyrophosphorylase: CIT39_24125, CIT39_26460.
(9) Thiamin monophosphate => Thiamin diphosphate. ATP + Thiamin monophosphate <=> ADP + Thiamin diphosphate (R00617, EC 2.7.4.16). Catalysed by thiamine-monophosphate kinase: thiL (CIT39_16705).

[Reaction sequence 19 (genes listed for only part of it)]
(1) D-Erythrose 4-phosphate <=> 4-Phospho-D-erythronate. Reaction R01825. No gene is listed for this step.
(2) 4-Phospho-D-erythronate <=> 2-Oxo-3-hydroxy-4-phosphobutanoate. Reaction R04210. No gene is listed for this step.
(3) 2-Oxo-3-hydroxy-4-phosphobutanoate <=> O-Phospho-4-hydroxy-L-threonine. O-Phospho-4-hydroxy-L-threonine + 2-Oxoglutarate <=> 2-Oxo-3-hydroxy-4-phosphobutanoate + L-Glutamate (R05085, EC 2.6.1.52). Catalysed by phosphoserine aminotransferase: CIT39_02845.
(4) O-Phospho-4-hydroxy-L-threonine => 2-Amino-3-oxo-4-phosphonooxybutyrate. O-Phospho-4-hydroxy-L-threonine + NAD+ <=> 2-Amino-3-oxo-4-phosphonooxybutyrate + NADH + H+ (R05681, EC 1.1.1.262). Catalysed by 4-hydroxythreonine-4-phosphate dehydrogenase: pdxA (CIT39_12380), CIT39_13605.
(5) 2-Amino-3-oxo-4-phosphonooxybutyrate => 3-Amino-2-oxopropyl phosphate. 2-Amino-3-oxo-4-phosphonooxybutyrate <=> 3-Amino-2-oxopropyl phosphate + CO2 (R07406, EC 1.1.1.262). Catalysed by 4-hydroxythreonine-4-phosphate dehydrogenase: pdxA, CIT39_13605.
(6) 3-Amino-2-oxopropyl phosphate => Pyridoxine phosphate. 3-Amino-2-oxopropyl phosphate + 1-Deoxy-D-xylulose 5-phosphate <=> Pyridoxine phosphate + Orthophosphate + 2 H2O (R05838, EC 2.6.99.2). Catalysed by pyridoxine 5-phosphate synthase: CIT39_16935.
(7) Pyridoxine phosphate => Pyridoxal phosphate. Pyridoxine phosphate + Oxygen <=> Hydrogen peroxide + Pyridoxal phosphate (R00278, EC 1.4.3.5). Catalysed by pyridoxamine 5'-phosphate oxidase: pdxH (CIT39_06955).

[Reaction sequence 20 (genes listed for only part of it)]
(1) Tetrahydrofolate => 5,10-Methylenetetrahydrofolate. 5,10-Methylenetetrahydrofolate + Glycine + H2O <=> Tetrahydrofolate + L-Serine (R00945, EC 2.1.2.1). Catalysed by glycine hydroxymethyltransferase: glyA (CIT39_16735).
(2) 5,10-Methylenetetrahydrofolate <=> 5,10-Methenyltetrahydrofolate. 5,10-Methylenetetrahydrofolate + NADP+ <=> 5,10-Methenyltetrahydrofolate + NADPH (R01220, EC 1.5.1.5). Catalysed by methylenetetrahydrofolate dehydrogenase (NADP+) / methenyltetrahydrofolate cyclohydrolase: folD (CIT39_31720).
(3) 5,10-Methenyltetrahydrofolate <=> 10-Formyltetrahydrofolate. 5,10-Methenyltetrahydrofolate + H2O <=> 10-Formyltetrahydrofolate + H+ (R01655, EC 3.5.4.9). Catalysed by methylenetetrahydrofolate dehydrogenase (NADP+) / methenyltetrahydrofolate cyclohydrolase: folD.
(4) 10-Formyltetrahydrofolate => Tetrahydrofolate. Reaction R00943. No gene is listed for this step.

[Reaction sequence 21 (genes listed for only part of it)]
(1) L-Valine <=> 3-Methyl-2-oxobutanoic acid. L-Valine + 2-Oxoglutarate <=> 3-Methyl-2-oxobutanoic acid + L-Glutamate (R01214, EC 2.6.1.42). Catalysed by branched-chain amino acid aminotransferase: CIT39_02525, CIT39_33020.
(2) 3-Methyl-2-oxobutanoic acid => 2-Dehydropantoate. Reaction R01226. No gene is listed for this step.
(3) 2-Dehydropantoate => (R)-Pantoate. (R)-Pantoate + NADP+ <=> 2-Dehydropantoate + NADPH + H+ (R02472, EC 1.1.1.169). Catalysed by 2-dehydropantoate 2-reductase: CIT39_00165, CIT39_00280, CIT39_09325, panE (CIT39_14890), panE (CIT39_31525).
(4) New starting compound: L-Aspartate => beta-Alanine. Reaction R00489. No gene is listed for this step.
(5) (R)-Pantoate + beta-Alanine => Pantothenate. ATP + (R)-Pantoate + beta-Alanine <=> AMP + Diphosphate + Pantothenate (R02473, EC 6.3.2.1). Catalysed by pantoate--beta-alanine ligase: panC (CIT39_17455).

[Further reactions]
  Demethylmenaquinol => Menaquinol. Demethylmenaquinol + S-Adenosyl-L-methionine <=> Menaquinol + S-Adenosyl-L-homocysteine (R09736, EC 2.1.1.163). Catalysed by demethylmenaquinone methyltransferase / 2-methoxy-6-polyprenyl-1,4-benzoquinol methylase: ubiE.
  Coproporphyrin III => Fe-coproporphyrin III. Fe-coproporphyrin III + 2 H+ <=> Coproporphyrin III + Fe2+ (R11329, EC 4.99.1.9). Catalysed by protoporphyrin/coproporphyrin ferrochelatase: hemH.
  D-Fructose 6-phosphate => D-Mannose 6-phosphate. D-Mannose 6-phosphate <=> D-Fructose 6-phosphate (R00772, EC 5.3.1.8). Catalysed by mannose-6-phosphate isomerase: CIT39_17350.
  Glycine => 5-Aminolevulinate. Succinyl-CoA + Glycine <=> 5-Aminolevulinate + CoA + CO2 (R00830, EC 2.3.1.37). Catalysed by 5-aminolevulinate synthase: hemA (CIT39_00860).
  Sirohydrochlorin => Siroheme. Siroheme + 2 H+ <=> Fe2+ + Sirohydrochlorin (R02864, EC 4.99.1.4). Catalysed by uroporphyrin-III C-methyltransferase / precorrin-2 dehydrogenase / sirohydrochlorin ferrochelatase: cysG.
  D-Glucose 1-phosphate => UDP-glucose. UTP + D-Glucose 1-phosphate <=> Diphosphate + UDP-glucose (R00289, EC 2.7.7.9). Catalysed by UTP--glucose-1-phosphate uridylyltransferase: CIT39_26570.
  UDP-glucose => UDP-glucuronate. UDP-glucose + H2O + 2 NAD+ <=> UDP-glucuronate + 2 NADH + 2 H+ (R00286, EC 1.1.1.22). Catalysed by UDPglucose 6-dehydrogenase: CIT39_04825, CIT39_28765.
  L-Gulonate => L-Gulono-1,4-lactone. L-Gulono-1,4-lactone + H2O <=> L-Gulonate (R02933, EC 3.1.1.17). Catalysed by gluconolactonase: CIT39_07710, CIT39_07745, CIT39_22640, CIT39_23080, CIT39_24350.
  Thiamin monophosphate => Thiamine. Thiamin monophosphate + H2O <=> Thiamine + Orthophosphate (R02135, EC 3.1.3.1). Catalysed by alkaline phosphatase: CIT39_31835.
  3-Aminopropanal => beta-Alanine. 3-Aminopropanal + NAD+ + H2O <=> beta-Alanine + NADH + H+ (R00904, EC 1.2.1.3). Catalysed by aldehyde dehydrogenase (NAD+): CIT39_01850, CIT39_07740.
  Phylloquinone => Phylloquinol. Phylloquinone + NADH + H+ <=> Phylloquinol + NAD+ (R03816, EC 1.6.5.2). Catalysed by NAD(P)H dehydrogenase (quinone): wrbA (CIT39_02010).
  Heme => Heme O. Heme + H2O + trans,trans-Farnesyl diphosphate <=> Heme O + Diphosphate (R07411, EC 2.5.1.141). Catalysed by heme o synthase: CIT39_00715.
  Heme O => Heme A. Heme O + H2O + 2 Acceptor <=> Heme A + 2 Reduced acceptor (R07412, EC 1.17.99.9). Catalysed by heme a synthase: CIT39_16525.
  GTP => 7,8-Dihydroneopterin 3'-triphosphate. GTP + H2O <=> 7,8-Dihydroneopterin 3'-triphosphate + Formate (R00424, EC 3.5.4.16). Catalysed by GTP cyclohydrolase IA: folE.
  7,8-Dihydroneopterin 3'-triphosphate => 6-Pyruvoyltetrahydropterin. 7,8-Dihydroneopterin 3'-triphosphate <=> 6-Pyruvoyltetrahydropterin + Triphosphate (R04286, EC 4.2.3.12). Catalysed by 6-pyruvoyltetrahydropterin/6-carboxytetrahydropterin synthase: queD (CIT39_28555).
  4-Methyl-5-(2-phosphooxyethyl)thiazole + 4-Amino-5-hydroxymethyl-2-methylpyrimidine diphosphate => Thiamin monophosphate. 4-Amino-5-hydroxymethyl-2-methylpyrimidine diphosphate + 4-Methyl-5-(2-phosphooxyethyl)thiazole <=> Diphosphate + Thiamin monophosphate (R03223, EC 2.5.1.3). Catalysed by thiamine-phosphate pyrophosphorylase: CIT39_24125, CIT39_26460.
  Menaquinone => Menaquinol. Menaquinone + H+ + NADH <=> Menaquinol + NAD+ (R02964, EC 1.6.5.2). Catalysed by NAD(P)H dehydrogenase (quinone): wrbA.
  NAD+ => NADP+. ATP + NAD+ <=> ADP + NADP+ (R00104, EC 2.7.1.23). Catalysed by NAD+ kinase: CIT39_18920.
  Dihydrofolate <=> Folate. Dihydrofolate + NAD+ <=> Folate + NADH + H+ (R02235, EC 1.5.1.3). Catalysed by dihydrofolate reductase: CIT39_23370.
  Folate => Tetrahydrofolate. Tetrahydrofolate + 2 NAD+ <=> Folate + 2 NADH + 2 H+ (R00937, EC 1.5.1.3). Catalysed by dihydrofolate reductase: CIT39_23370.
  Tetrahydrofolate <=> THF-L-glutamate. ATP + Tetrahydrofolate + L-Glutamate <=> ADP + Orthophosphate + THF-L-glutamate (R00942, EC 6.3.2.17). Catalysed by dihydrofolate synthase / folylpolyglutamate synthase: CIT39_30740.
  Folate => Tetrahydrofolate. Tetrahydrofolate + 2 NADP+ <=> Folate + 2 NADPH + 2 H+ (R00940, EC 1.5.1.3). Catalysed by dihydrofolate reductase: CIT39_23370.
  Dihydrofolate <=> Folate. Dihydrofolate + NADP+ <=> Folate + NADPH + H+ (R02236, EC 1.5.1.3). Catalysed by dihydrofolate reductase: CIT39_23370.
  UDP-glucuronate <=> UDP-D-galacturonate (R01385, EC 5.1.3.6). Catalysed by UDP-glucuronate 4-epimerase: CIT39_04810, CIT39_20870.
  Thiamine => 5-(2-Hydroxyethyl)-4-methylthiazole + 4-Amino-5-hydroxymethyl-2-methylpyrimidine. Thiamine + H2O <=> 4-Amino-5-hydroxymethyl-2-methylpyrimidine + 5-(2-Hydroxyethyl)-4-methylthiazole + H+ (R02133, EC 3.5.99.2). Catalysed by thiaminase (transcriptional activator TenA): tenA (CIT39_02890).
  4-Amino-5-hydroxymethyl-2-methylpyrimidine => 4-Amino-2-methyl-5-(phosphooxymethyl)pyrimidine. ATP + 4-Amino-5-hydroxymethyl-2-methylpyrimidine <=> ADP + 4-Amino-2-methyl-5-(phosphooxymethyl)pyrimidine (R03471, EC 2.7.1.49). Catalysed by hydroxymethylpyrimidine/phosphomethylpyrimidine kinase: thiD.
  Enzyme N6-(dihydrolipoyl)lysine <=> Enzyme N6-(lipoyl)lysine. Enzyme N6-(dihydrolipoyl)lysine + NAD+ <=> Enzyme N6-(lipoyl)lysine + NADH + H+ (R07618, EC 1.8.1.4). Catalysed by dihydrolipoyl dehydrogenase: lpdA (CIT39_15705), lpdA (CIT39_32230).
  Pyridoxal <=> Pyridoxal phosphate. ATP + Pyridoxal <=> ADP + Pyridoxal phosphate (R00174, EC 2.7.1.35). Catalysed by pyridoxine kinase: pdxY (CIT39_13020).
  L-Methionine => S-Adenosyl-L-methionine. Orthophosphate + Diphosphate + S-Adenosyl-L-methionine <=> ATP + L-Methionine + H2O (R00177, EC 2.5.1.6). Catalysed by S-adenosylmethionine synthetase: metK (CIT39_20980).
  Nicotinamide => Nicotinate. Nicotinamide + H2O <=> Nicotinate + Ammonia (R01268, EC 3.5.1.19). Catalysed by nicotinamidase/pyrazinamidase: pncA (CIT39_14655), pncA (CIT39_31095).
  Nicotinate => Nicotinate D-ribonucleotide. Nicotinate D-ribonucleotide + Diphosphate + ADP + Orthophosphate <=> Nicotinate + 5-Phospho-alpha-D-ribose 1-diphosphate + ATP + H2O + H+ (R01724, EC 6.3.4.21). Catalysed by nicotinate phosphoribosyltransferase: pncB (CIT39_04550).
  Cob(I)alamin => Cobamide coenzyme. ATP + Cob(I)alamin <=> Triphosphate + Cobamide coenzyme (R01492, EC 2.5.1.17). Catalysed by cob(I)alamin adenosyltransferase: CIT39_01145; cob(I)alamin adenosyltransferase: cobO.
  Pyridoxine <=> Pyridoxine phosphate. ATP + Pyridoxine <=> ADP + Pyridoxine phosphate (R01909, EC 2.7.1.35). Catalysed by pyridoxine kinase: pdxY.
  3-(4-Hydroxyphenyl)pyruvate => Homogentisate. 3-(4-Hydroxyphenyl)pyruvate + Oxygen <=> Homogentisate + CO2 (R02521, EC 1.13.11.27). Catalysed by 4-hydroxyphenylpyruvate dioxygenase: hppD (CIT39_32735).
  L-Cysteine => [Enzyme]-S-sulfanylcysteine. [Enzyme]-cysteine + L-Cysteine <=> [Enzyme]-S-sulfanylcysteine + L-Alanine (R07460, EC 2.8.1.7). Catalysed by cysteine desulfurase: CIT39_13395.
  Reduced FMN => Dimethylbenzimidazole. Reduced FMN + Oxygen <=> Dimethylbenzimidazole + D-Erythrose 4-phosphate + H2O (R09083, EC 1.13.11.79). Catalysed by 5,6-dimethylbenzimidazole synthase: bluB (CIT39_09735).
  7,8-Dihydrobiopterin => Tetrahydrobiopterin. Tetrahydrobiopterin + NADP+ <=> 7,8-Dihydrobiopterin + NADPH + H+ (R11765, EC 1.5.1.3). Catalysed by dihydrofolate reductase: CIT39_23370.
  THF-polyglutamate <=> THF-polyglutamate. ATP + THF-polyglutamate(n) + L-Glutamate <=> ADP + Orthophosphate + THF-polyglutamate(n+1) (R04241, EC 6.3.2.17). Catalysed by dihydrofolate synthase / folylpolyglutamate synthase: CIT39_30740.

Name of this pathway: Biosynthesis of cofactors - Bradyrhizobium symbiodeficiens
KEGG pathway bsym01240

[Modules complete in this genome]
  Tetrahydrofolate biosynthesis, GTP => THF (M00126)
  Adenine ribonucleotide biosynthesis, IMP => ADP,ATP (M00049)
  Pyrimidine ribonucleotide biosynthesis, UMP => UDP/UTP,CDP/CTP (M00052)
  NAD biosynthesis, aspartate => quinolinate => NAD (M00115)
  Glutathione biosynthesis, glutamate => glutathione (M00118)
  Coenzyme A biosynthesis, pantothenate => CoA (M00120)
  Cobalamin biosynthesis, cobyrinate a,c-diamide => cobalamin (M00122)
  Lipoic acid biosynthesis, plants and bacteria, octanoyl-ACP => dihydrolipoyl-E2/H (M00881)
  Molybdenum cofactor biosynthesis, GTP => molybdenum cofactor (M00880)
  Cobalamin biosynthesis, aerobic, uroporphyrinogen III => precorrin 2 => cobyrinate a,c-diamide (M00925)
